Triacylglycerol Degradation TG(18:3(6Z,9Z,12Z)/18:1(11Z)/18:1(11Z)) (SMP0013227, PW014091)

Organism: Arabidopsis thaliana
Category: Metabolite Pathway / Metabolic

Description
In higher plants, the primary seed storage reserve is triacylglycerol rather than carbohydrates. Thus, triacylglycerol degradation is an important pathway from which plants obtain energy for growth. First, triacylglycerol lipase, an enzyme localized to the oil body (storage vacuole) membrane, catalyzes the conversion of a triglyceride into a 1,2-diglyceride. Second, the predicted enzyme diglyceride lipase (coloured orange in the image) is theorized to catalyze the conversion of a 1,2-diglyceride iinto a 2-acylglycerol. Third, a 2-acylglycerol is spontaneously converted into a 1-monoglyceride. Fourth, acylhydrolase catalyzes the conversion of a 1-monoglyceride into glycerol. Fifth, glycerol kinase catalyzes the conversion of glycerol into glycerol 3-phosphate. Sixth, glycerol-3-phosphate dehydrogenase (coloured dark green in the image), localized to the mitochondrial inner membrane, catalyzes the conversion of glycerol 3-phosphate into glycerone phosphate.

Proteins
glycerol kinase (NHO1, Q9M8L4); acylhydrolase (DSEL, O49523); glycerol 3-phosphate transporter (?, Z0Z000); glycerol-3-phosphate dehydrogenase (SDP6, Q9SS48); diglyceride lipase (?, Z0Z000); triacylglycerol lipase (SDP1, Q9LZA6)

Metabolites
Adenosine diphosphate; Adenosine triphosphate; DG(18:3(6Z,9Z,12Z)/18:1(11Z)/0:0); Gamma-Linolenic acid; Glycerol; Glycerol 3-phosphate; Glycerone phosphate; Hydrogen Ion; MG(0:0/18:1(11Z)/0:0); MG(18:1(11Z)/0:0/0:0); TG(18:3(6Z,9Z,12Z)/18:1(11Z)/18:1(11Z)); Water; an electron-transfer quinone; cis-Vaccenic acid; electron-transfer quinol

Reactions and transport
1. Water + TG(18:3(6Z,9Z,12Z)/18:1(11Z)/18:1(11Z)) => Hydrogen Ion + cis-Vaccenic acid + DG(18:3(6Z,9Z,12Z)/18:1(11Z)/0:0); catalysed by triacylglycerol lipase (SDP1); EC 3.1.1.3
2. Water + DG(18:3(6Z,9Z,12Z)/18:1(11Z)/0:0) => Gamma-Linolenic acid + Hydrogen Ion + MG(0:0/18:1(11Z)/0:0); catalysed by diglyceride lipase (?); EC 3.1.1.34/3.1.1.79
3. MG(0:0/18:1(11Z)/0:0) => MG(18:1(11Z)/0:0/0:0); spontaneous
4. Water + MG(18:1(11Z)/0:0/0:0) => Glycerol + Hydrogen Ion + cis-Vaccenic acid; catalysed by acylhydrolase (DSEL); EC 3.1.1.23
5. Glycerol + Adenosine triphosphate <=> Adenosine diphosphate + Hydrogen Ion + Glycerol 3-phosphate; catalysed by glycerol kinase (NHO1); EC 2.7.1.30
6. Transport: Glycerol 3-phosphate [Cytosol] => Glycerol 3-phosphate [Mitochondrial Inner Membrane]; transporter: glycerol 3-phosphate transporter (?)
7. Glycerol 3-phosphate + an electron-transfer quinone => Glycerone phosphate + electron-transfer quinol; catalysed by glycerol-3-phosphate dehydrogenase (SDP6); EC 1.1.5.3

Linked pathways
diacylglycerol and triacylglycerol biosynthesis via TG(18:3(6Z,9Z,12Z)/18:1(11Z)/18:1(11Z))

References
PMID 22303259, PMID 21477884, PMID 14756771, PMID 12586344, PMID 11130712, PMID 27862469, PMID 11130713